Streptomycin biosynthesis in Firmicutes bacterium CAG:424 (metagenomic species pangenome msp_0182)
Subsystem of Gut microbiome atlas model msp_0182, a genome-scale metabolic model of Firmicutes bacterium CAG:424 (metagenomic species pangenome msp_0182). It holds 7 reactions.
The model file names no subsystems; reactions are grouped by the subsystem or pathway that their identifiers have in BiGG, VMH, KEGG or MetaCyc, so a group may be only a fragment of its pathway.

reaction | equation | compartment | EC | gene rule | PMID
ATP:D-glucose 6-phosphotransferase | ATP + D-Glucose -> ADP + D-glucose-6-phosphate | cytosol | 2.7.1.1, 2.7.1.2 | - | -
myo-Inositol:NAD+ 2-oxidoreductase | NADH + H+ + 2-Inosose -> NAD + L-Inositol | cytosol | 1.1.1.18 | - | -
1D-myo-Inositol 3-phosphate phosphahydrolase | H2O + Inositol 3-phosphate -> Phosphate + H+ + L-Inositol | cytosol | 3.1.3.25 | - | -
dTTP:alpha-D-glucose-1-phosphate thymidylyltransferase | Glucose-1-phosphate + TTP <-> PPi + dTDPglucose | cytosol | 2.7.7.24, 2.7.7.33 | - | -
dTDPglucose 4,6-hydro-lyase | dTDPglucose -> H2O + dTDP-4-oxo-6-deoxy-D-glucose | cytosol | 4.2.1.46 | - | -
dTDP-4-dehydro-6-deoxy-D-glucose 3,5-epimerase | dTDP-4-oxo-6-deoxy-D-glucose <-> dTDP-4-oxo-L-rhamnose | cytosol | 5.1.3.13 | - | -
dTDP-6-deoxy-L-mannose:NADP+ 4-oxidoreductase | NADPH + H+ + dTDP-4-oxo-L-rhamnose -> NADP + dTDP-rhamnose | cytosol | 1.1.1.133 | - | -